Arginine and proline metabolism in an organism or community that the file does not name
Subsystem of TannulataAnkara (maureencarey/paradigm), a genome-scale metabolic model of an organism or community that the file does not name. It holds 8 reactions and 6 genes.
The model file names no subsystems; reactions are grouped by the subsystem or pathway that their identifiers have in BiGG, VMH, KEGG or MetaCyc, so a group may be only a fragment of its pathway.

1. Carbamoyl-phosphate synthase (glutamine-hydrolysing) (CBPS), EC 6.3.5.5
   2 ATP + L-Glutamine + H2O + Bicarbonate → 2 ADP + Carbamoyl phosphate + L-Glutamate + 2 H+ + Phosphate  (cytosol)
   Genes: TA02545-t26_1-p1
   Rhea 18635, 18634; KEGG R00575; MetaNetX MNXR96485

2. 2-keto-4-methylthiobutyrate transamination (UNK3), EC 2.6.1.5, 2.6.1.57
   2-keto-4-methylthiobutyrate + L-Glutamate → 2-Oxoglutarate + L-Methionine  (cytosol)
   Genes: TA12970-t26_1-p1
   Rhea 25799, 25797; KEGG R07396; MetaNetX MNXR95923

3. L-Arginine,NADPH:oxygen oxidoreductase (N-(omega)-hydroxyarginine-forming) (NOS1), EC 1.14.13.39
   L-Arginine + H+ + NADPH + O2 → H2O + NADP+ + N-(omega)-Hydroxyarginine  (cytosol)
   Genes: TA19855-t26_1-p1
   MetaNetX MNXR102006

4. N-(omega)-Hydroxyarginine,NADPH:oxygen oxidoreductase (nitric-oxide-forming) (NOS2_1), EC 1.14.13.39
   H+ + NADPH + 2 N-(omega)-Hydroxyarginine + 2 O2 → 2 L-Citrulline + 2 H2O + NADP+ + 2 Nitric oxide  (cytosol)
   Genes: TA19855-t26_1-p1
   MetaNetX MNXR102007

5. Nitric-oxide synthase (NOS), EC 1.14.13.39
   L-Arginine + NADPH + O2 → L-Citrulline + 2 H+ + NADP+ + Nitric oxide  (cytosol)
   Genes: TA19855-t26_1-p1
   MetaNetX MNXR102005

6. Aminopeptidase (pro-gly) (AMPTASEPG)
   H2O + L-Prolinylglycine → Glycine + L-Proline  (cytosol)
   Genes: TA09045-t26_1-p1 or TA20910-t26_1-p1
   Rhea 28801, 28799; MetaNetX MNXR95829

7. Amidase (AMID), EC 3.5.1.4
   4 Guanidinobutanamide + H2O → 4 Guanidinobutanoate + Ammonium  (cytosol)
   Genes: TA11065-t26_1-p1
   Rhea 34377, 34378; KEGG R03180; MetaNetX MNXR95812

8. 1-pyrroline-5-carboxylate dehydrogenase (P5CD), EC 1.2.1.88, 1.5.1.12
   1-Pyrroline-5-carboxylate + 2 H2O + NAD+ → L-Glutamate + H+ + NADH  (cytosol)
   Rhea 16417, 16419; KEGG R00707; MetaNetX MNXR102301